One subsystem of Path2Models BMID000000140737, a genome-scale metabolic model of Prosthecochloris vibrioformis (strain DSM 265): 8 reactions and 6 genes.
The model assigns no subsystems; reactions are grouped by the KEGG pathway of their KEGG reaction, so a group may be only a fragment of its pathway. Arrows are two-way because the pipeline did not curate directions.

- H(+) + 2 H2O + pyridoxine 5'-phosphate(2-) + phosphate <-> 3-ammonio-2-oxopropyl phosphate(1-) + 1-deoxy-D-xylulose 5-phosphate(2-) in the intracellular. pyridoxine 5'-phosphate synthase (EC 2.6.99.2), encoded by Cvib_0494 or MetaCyc_GHNQ_505_MONOMER.
- 2 H(+) + (2S)-2-amino-3-oxo-4-(phosphonatooxy)butanoate <-> 3-ammonio-2-oxopropyl phosphate(1-) + CO(2) in the intracellular. R07406 (EC 1.1.1.262), no gene assigned.
- dioxygen + pyridoxine 5'-phosphate(2-) <-> pyridoxal 5'-phosphate + hydrogen peroxide in the intracellular. Pyridoxine 5-phosphate:oxygen oxidoreductase (EC 1.4.3.5), no gene assigned.
- H2O + 4-(phosphonooxy)-L-threonine <-> 4-hydroxy-L-threonine + phosphate in the intracellular. O-Phospho-4-hydroxy-L-threonine phospho-lyase (adding water) (EC 4.2.3.1), encoded by Cvib_1630.
- 2 H(+) + NADH(2-) + (2S)-2-amino-3-oxo-4-(phosphonatooxy)butanoate <-> 4-(phosphonooxy)-L-threonine + NAD(+) in the intracellular. NAD-dependent threonine 4-phosphate dehydrogenase (EC 1.1.1.262), encoded by Cvib_1197 or MetaCyc_GHNQ_1231_MONOMER.
- H(+) + NADH(2-) + (R)-3-hydroxy-2-oxo-4-(phosphonatoooxy)butanoate <-> 4-O-phosphonato-D-erythronate(3-) + NAD(+) in the intracellular. 4-phospho-D-erythronate:NAD+ 2-oxidoreductase (EC 1.1.1.290), no gene assigned.
- H2O + D-erythrose 4-phosphate(2-) + NAD(+) <-> 2 H(+) + NADH(2-) + 4-O-phosphonato-D-erythronate(3-) in the intracellular. D-erythrose 4-phosphate:NAD+ oxidoreductase (EC 1.2.1.72), encoded by MetaCyc_GHNQ_1348_MONOMER.
- 2-oxoglutarate + 4-(phosphonooxy)-L-threonine <-> (R)-3-hydroxy-2-oxo-4-(phosphonatoooxy)butanoate + L-glutamate in the intracellular. O-Phospho-4-hydroxy-L-threonine:2-oxoglutarate aminotransferase (EC 2.6.1.52), no gene assigned.

Subsystem: Vitamin B6 metabolism